One subsystem of AGORA 1.03 Edwardsiella tarda FL6-60, a genome-scale metabolic model of Edwardsiella tarda FL6-60: 6 reactions and 5 genes.

1. D-Fructose 1-Phosphate D-Glyceraldehyde-3-Phosphate-Lyase, EC 4.1.2.13
   D-Fructose 1-phosphate <-> Dihydroxyacetone phosphate + D-Glyceraldehyde  (cytosol)
   Genes: 6666666.59001.peg.2804

2. L-fuculose 1-phosphate aldolase, EC 4.1.2.17
   L-Fuculose 1-phosphate <-> Dihydroxyacetone phosphate + (S)-lactaldehyde  (cytosol)
   Genes: 6666666.59001.peg.261

3. L-fucose isomerase, EC 5.3.1.3
   L-fucose <-> L-fuculose  (cytosol)
   Genes: 6666666.59001.peg.258

4. L-fuculokinase, EC 2.7.1.51
   ATP + L-fuculose -> ADP + L-Fuculose 1-phosphate + H+  (cytosol)
   Genes: 6666666.59001.peg.257

5. Hexokinase (D-Mannose:ATP), EC 2.7.1.1, 2.7.1.7
   ATP + D-Mannose -> ADP + H+ + D-Mannose 6-phosphate  (cytosol)

6. Mannose-6-Phosphate Isomerase, EC 5.3.1.8
   D-Mannose 6-phosphate <-> D-Fructose 6-phosphate  (cytosol)
   Genes: 6666666.59001.peg.1599

Genes: 6666666.59001.peg.2804, 6666666.59001.peg.258, 6666666.59001.peg.257, 6666666.59001.peg.261, 6666666.59001.peg.1599

Subsystem: Fructose and mannose metabolism